One subsystem of LF82 (PaulineGHG/aucomana), a genome-scale metabolic model of an organism or community that the file does not name: 7 reactions and 8 genes.

- 4-Hydroxybenzoate + all-trans-octaprenyl diphosphate => 4-hydroxy-3-octaprenylbenzoate + diphosphate in the cytosol. 4-hydroxybenzoate octaprenyltransferase, encoded by LF82_2346.
- H+ + 4-hydroxy-3-octaprenylbenzoate => 2-octaprenylphenol + CO2 in the cytosol. 3-octaprenyl-4-hydroxybenzoate carboxy-lyase, encoded by (LF82_2354) or (LF82_2349).
- 2-octaprenylphenol + dioxygen + NADPH + H+ => NADP+ + 3-(all-trans-octaprenyl)benzene-1,2-diol + H2O in the cytosol. rxn03394, encoded by (LF82_2347) or (LF82_2417).
- S-adenosyl-L-methionine + 3-(all-trans-octaprenyl)benzene-1,2-diol => H+ + 2-methoxy-6-(all-trans-octaprenyl)phenol + S-adenosyl-L-homocysteine in the cytosol. 2-octaprenyl-6-hydroxyphenyl methylase, encoded by LF82_2352.
- H+ + 2-methoxy-6-(all-trans-octaprenyl)phenol + dioxygen + NADPH => 2-methoxy-6-all trans-octaprenyl-1,4-benzoquinol + H2O + NADP+ in the cytosol. 2-octaprenyl-6-methoxyphenol hydroxylase, encoded by LF82_2353.
- 6-methoxy-3-methyl-2-all-trans-octaprenyl-1,4-benzoquinol + dioxygen + a reduced unknown two electron carrier => 3-demethylubiquinol-8 + H2O + an oxidized unknown electron carrier in the cytosol. 2-octaprenyl-3-methyl-6-methoxy-1,4-benzoquinol hydroxylase, encoded by LF82_2351.
- S-adenosyl-L-methionine + 3-demethylubiquinol-8 => H+ + ubiquinol-8 + S-adenosyl-L-homocysteine in the cytosol. 3-demethylubiquinone-9 3-methyltransferase, encoded by LF82_2352.

Subsystem: ubiquinol-8 biosynthesis (prokaryotic)